L_lactis_310 (DriesClose/Validation-PaRMMoSaHN): L-arginine degradation X (arginine monooxygenase pathway)
Organism: an organism or community that the file does not name
7 reactions and 1 gene.

1. Acetamide amidohydrolase (rxn00231_c0), EC 3.5.1.4
   H2O + Acetamide → NH3 + Acetate  (cytosol)
   Genes: MAHDIM_01415

2. 2-phenylacetamide amidohydrolase (rxn01843_c0), EC 3.5.1.4
   H2O + H+ + 2-Phenylacetamide → NH3 + PACT  (cytosol)
   Genes: MAHDIM_01415

3. Indole-3-acetamide amidohydrolase (rxn02222_c0), EC 3.5.1.4
   H2O + Indole-3-acetamide → NH3 + Indoleacetate  (cytosol)
   Genes: MAHDIM_01415

4. 4-Guanidinobutanamide amidohydrolase (rxn02275_c0), EC 3.5.1.4
   H2O + 4-Guanidinobutanamide → NH3 + 4-Guanidinobutanoate  (cytosol)
   Genes: MAHDIM_01415

5. AMID5 (rxn03839_c0), EC 3.5.1.4
   H2O + Acrylamide → NH3 + Acrylate  (cytosol)
   Genes: MAHDIM_01415

6. Acylamide aminohydrolase (rxn03869_c0), EC 3.5.1.4
   H2O + Benzamide → NH3 + Benzoate  (cytosol)
   Genes: MAHDIM_01415

7. Monocarboxylic acid amide amidohydrolase (rxn06522_c0), EC 3.5.1.4
   H2O + Monocarboxylic acid amide → NH3 + Carboxylic acid  (cytosol)
   Genes: MAHDIM_01415